Cardiolipin Biosynthesis CL(18:2(9Z,12Z)/22:5(4Z,7Z,10Z,13Z,16Z)/18:4(6Z,9Z,12Z,15Z)/22:5(7Z,10Z,13Z,16Z,19Z)) (SMP0218587)

Organism: Homo sapiens
Category: Metabolite Pathway / Metabolic

Description
Cardiolipin (CL) is an important component of the inner mitochondrial membrane where it constitutes about 20% of the total lipid composition. It is essential for the optimal function of numerous enzymes that are involved in mitochondrial energy metabolism (Wikipedia). Cardiolipin biosynthesis occurs mainly in the mitochondria, but there also exists an alternative synthesis route for CDP-diacylglycerol that takes place in the endoplasmic reticulum. This second route may supplement this pathway. All membrane-localized enzymes are coloured dark green in the image. First, dihydroxyacetone phosphate (or glycerone phosphate) from glycolysis is used by the cytosolic enzyme glycerol-3-phosphate dehydrogenase [NAD(+)] to synthesize sn-glycerol 3-phosphate. Second, the mitochondrial outer membrane enzyme glycerol-3-phosphate acyltransferase esterifies an acyl-group to the sn-1 position of sn-glycerol 3-phosphate to form 1-acyl-sn-glycerol 3-phosphate (lysophosphatidic acid or LPA). Third, the enzyme 1-acyl-sn-glycerol-3-phosphate acyltransferase converts LPA into phosphatidic acid (PA or 1,2-diacyl-sn-glycerol 3-phosphate) by esterifying an acyl-group to the sn-2 position of the glycerol backbone. PA is then transferred to the inner mitochondrial membrane to continue cardiolipin synthesis. Fourth, magnesium-dependent phosphatidate cytidylyltransferase catalyzes the conversion of PA into CDP-diacylglycerol. Fifth, CDP-diacylglycerol--glycerol-3-phosphate 3-phosphatidyltransferase synthesizes phosphatidylglycerophosphate (PGP). Sixth, phosphatidylglycerophosphatase and protein-tyrosine phosphatase dephosphorylates PGP to form phosphatidylglycerol (PG). Last, cardiolipin synthase catalyzes the synthesis of cardiolipin by transferring a phosphatidyl group from a second CDP-diacylglycerol to PG. It requires a divalent metal cation cofactor.

References
PMID 16678169, PMID 21173190, PMID 22409430, PMID 18238778, PMID 24549054, PMID 7772607, PMID 14702039, PMID 17974005